One subsystem of bin_027 (David-Lee86/min-com-choc), a genome-scale metabolic model of an organism or community that the file does not name: 3 reactions and 1 gene.

reaction | equation | compartment | EC | gene rule | PMID
RXN-21562 | bis(guanylyl molybdopterin) cofactor + a bis(guanylyl molybdopterin) cofactor chaperone → a [bis(guanylyl molybdopterin) cofactor chaperone]-bis(guanylyl molybdopterin) cofactor | cytosol | - | - | -
RXN-21550 | a [bis(guanylyl molybdopterin) cofactor chaperone]-bis(guanylyl molybdopterin) cofactor + a [bis(guanylyl molybdopterin) cofactor chaperone]-S-sulfanyl-L-cysteine + a reduced two electron carrier → a [bis(guanylyl molybdopterin) cofactor chaperone]-L-cysteine + sulfo-bis(guanylyl molybdopterin) cofactor + H2O + an oxidized electron carrier | cytosol | - | - | -
IscS | L-cysteine + a [bis(guanylyl molybdopterin) cofactor chaperone]-L-cysteine → L-alanine + a [bis(guanylyl molybdopterin) cofactor chaperone]-S-sulfanyl-L-cysteine | cytosol | - | bin_027_contig43_52367_53581_- | -

Subsystem: bis(guanylyl molybdopterin) cofactor sulfurylation